5-methylbenzimidazolyl adenosylcobamide biosynthesis from adenosylcobinamide-GDP in an organism or community that the file does not name
Subsystem of UTI89 (PaulineGHG/aucomana), a genome-scale metabolic model of an organism or community that the file does not name. It holds 3 reactions and 5 genes.

1. CobT, subunit of dimethylbenzimidazole phosphoribosyltransferase
   β-nicotinate D-ribonucleotide + 5-methylbenzimidazole => 5-methylbenzimidazole ribotide phosphate + nicotinate + H+  (cytosol)
   Genes: (UTI89_C2229) or (UTI89_C1249) or (UTI89_C1248)

2. cobalamin 5'-phosphate synthase / cobalamin synthase
   adenosylcobinamide-GDP + 5-methylbenzimidazole ribotide phosphate => Coα-[α-(5-methylbenzimidazolyl)]-Coβ-adenosylcobamide 5'-phosphate + GMP + H+  (cytosol)
   Genes: UTI89_C2230

3. alpha-ribazole-5'-phosphate phosphatase
   H2O + Coα-[α-(5-methylbenzimidazolyl)]-Coβ-adenosylcobamide 5'-phosphate => Coα-[α-(5-methylbenzimidazolyl)]-Coβ-adenosylcobamide + phosphate  (cytosol)
   Genes: UTI89_C0641

Genes: UTI89_C2229, UTI89_C1249, UTI89_C1248, UTI89_C2230, UTI89_C0641